Riboflavin Metabolism in Komagataella pastoris
Subsystem of Pichia pastoris genome-scale metabolic model (EricAntonGarcia/AlgorithmsRPP), a genome-scale metabolic model of Komagataella pastoris. It holds 11 reactions and 10 genes.

1. acid phosphatase, extracellular (secreted), EC 3.1.3.2
   H2O + FMN -> phosphate + riboflavin  (extracellular space)
   Genes: PAS_chr2-1_0103

2. riboflavin kinase, mitochondrial, EC 2.7.1.26
   ATP + riboflavin -> h+ + ADP + FMN  (mitochondria)
   Genes: PAS_chr4_0996

3. 3,4-Dihydroxy-2-butanone-4-phosphate synthase, EC 4.1.99.12
   d-ribulose 5-phosphate -> h+ + formate + 3,4-dihydroxy-2-butanone 4-phosphate  (cytosol)
   Genes: PAS_chr3_0167

4. riboflavin synthase, EC 2.5.1.-
   4-(1-d-ribitylamino)-5-aminouracil + 3,4-dihydroxy-2-butanone 4-phosphate -> 2 H2O + phosphate + 6,7-dimethyl-8-(1-d-ribityl)lumazine  (cytosol)
   Genes: PAS_chr4_0081 or PAS_chr3_1037

5. riboflavin synthase, EC 2.5.1.9
   2 6,7-dimethyl-8-(1-d-ribityl)lumazine -> 4-(1-d-ribitylamino)-5-aminouracil + riboflavin  (cytosol)
   Genes: PAS_chr4_0081

6. riboflavin kinase, EC 2.7.1.26
   riboflavin + ATP -> h+ + ADP + FMN  (cytosol)
   Genes: PAS_chr4_0996

7. FMN adenylyltransferase, EC 2.7.7.2
   h+ + ATP + FMN -> diphosphate + FAD  (cytosol)
   Genes: PAS_chr1-3_0240

8. GTP cyclohydrolase II, EC 3.5.4.25
   3 H2O + GTP -> diphosphate + 2 h+ + formate + 2,5-diamino-6-hydroxy-4-(5'-phosphoribosylamino)-pyrimidine  (cytosol)
   Genes: PAS_chr2-1_0736

9. 2,5-diamino-6-ribosylamino-4(3H)-pyrimidinone 5'-phosphate reductase (nadph), EC 1.1.1.302
   h+ + NADPH + 2,5-diamino-6-hydroxy-4-(5'-phosphoribosylamino)-pyrimidine -> NADP+ + 2,5-diamino-6-ribitylamino-4(3h)-pyrimidinone 5'-phosphate  (cytosol)
   Genes: PAS_chr3_0156

10. 2,5-diamino-6-ribitylamino-4(3H)-pyrimidinone 5'-phosphate deaminase
   H2O + h+ + 2,5-diamino-6-ribitylamino-4(3h)-pyrimidinone 5'-phosphate -> ammonium + 5-amino-6-(5'-phosphoribitylamino)uracil  (cytosol)
   Genes: PAS_chr1-3_0239

11. pyrimidine phosphatase, EC 3.1.3.-
   H2O + 5-amino-6-(5'-phosphoribitylamino)uracil -> phosphate + 4-(1-d-ribitylamino)-5-aminouracil  (cytosol)
   Genes: PAS_chr4_0137

Genes: PAS_chr2-1_0103, PAS_chr3_0156, PAS_chr1-3_0239, PAS_chr4_0996, PAS_chr3_0167, PAS_chr1-3_0240, PAS_chr2-1_0736, PAS_chr4_0137, PAS_chr4_0081, PAS_chr3_1037